EMBL GEMs Prevotella multiformis DSM 16608: Transport, Inner Membrane
Organism: Prevotella multiformis DSM 16608
103 reactions and 20 genes.
The model file names no subsystems; reactions are grouped by the subsystem or pathway that their identifiers have in BiGG, VMH, KEGG or MetaCyc, so a group may be only a fragment of its pathway.

1. 1,2 diacylglycerol transport via flipping (periplasm to cytoplasm, n-C16:1) (12DGR161tipp)
   1,2-Diacyl-sn-glycerol (dihexadec-9-enoyl, n-C16:1) [periplasm] → 1,2-Diacyl-sn-glycerol (dihexadec-9-enoyl, n-C16:1) [cytosol]

2. 1,2 diacylglycerol transport via flipping (periplasm to cytoplasm, n-C18:1) (12DGR181tipp)
   1,2-Diacyl-sn-glycerol (dioctadec-11-enoyl, n-C18:1) [periplasm] → 1,2-Diacyl-sn-glycerol (dioctadec-11-enoyl, n-C18:1) [cytosol]

3. 2-Acyl-sn-glycero-3-phosphatidate (n-C14:0) transporter via facilitated diffusion (periplasm) (2AGPA140tipp)
   2-tetradecanoyl-sn-glycerol 3-phosphate [periplasm] → 2-tetradecanoyl-sn-glycerol 3-phosphate [cytosol]

4. 2-Acyl-sn-glycero-3-phosphatidate (n-C14:1) transporter via facilitated diffusion (periplasm) (2AGPA141tipp)
   2-tetradec-7-enoyl-sn-glycerol 3-phosphate [periplasm] → 2-tetradec-7-enoyl-sn-glycerol 3-phosphate [cytosol]

5. 2-Acyl-sn-glycero-3-phosphatidate (n-C18:1) transporter via facilitated diffusion (periplasm) (2AGPA181tipp)
   2-octadec-11-enoyl-sn-glycerol 3-phosphate [periplasm] → 2-octadec-11-enoyl-sn-glycerol 3-phosphate [cytosol]

6. 2-Acyl-sn-glycero-3-phosphoethanolamine (n-C12:0) transporter via facilitated diffusion (periplasm) (2AGPE120tipp)
   2-Acyl-sn-glycero-3-phosphoethanolamine (n-C12:0) [periplasm] → 2-Acyl-sn-glycero-3-phosphoethanolamine (n-C12:0) [cytosol]

7. 2-Acyl-sn-glycero-3-phosphoethanolamine (n-C14:0) transporter via facilitated diffusion (periplasm) (2AGPE140tipp)
   2-Acyl-sn-glycero-3-phosphoethanolamine (n-C14:0) [periplasm] → 2-Acyl-sn-glycero-3-phosphoethanolamine (n-C14:0) [cytosol]

8. 2-Acyl-sn-glycero-3-phosphoethanolamine (n-C14:1) transporter via facilitated diffusion (periplasm) (2AGPE141tipp)
   2-Acyl-sn-glycero-3-phosphoethanolamine (n-C14:1) [periplasm] → 2-Acyl-sn-glycero-3-phosphoethanolamine (n-C14:1) [cytosol]

9. 2-Acyl-sn-glycero-3-phosphoethanolamine (n-C18:1) transporter via facilitated diffusion (periplasm) (2AGPE181tipp)
   2-Acyl-sn-glycero-3-phosphoethanolamine (n-C18:1) [periplasm] → 2-Acyl-sn-glycero-3-phosphoethanolamine (n-C18:1) [cytosol]

10. 2-Acyl-sn-glycero-3-phosphoglycerol (n-C12:0) transporter via facilitated diffusion (periplasm) (2AGPG120tipp)
   2-Acyl-sn-glycero-3-phosphoglycerol (n-C12:0) [periplasm] → 2-Acyl-sn-glycero-3-phosphoglycerol (n-C12:0) [cytosol]

11. 2-Acyl-sn-glycero-3-phosphoglycerol (n-C14:0) transporter via facilitated diffusion (periplasm) (2AGPG140tipp)
   2-Acyl-sn-glycero-3-phosphoglycerol (n-C14:0) [periplasm] → 2-Acyl-sn-glycero-3-phosphoglycerol (n-C14:0) [cytosol]

12. 2-Acyl-sn-glycero-3-phosphoglycerol (n-C14:1) transporter via facilitated diffusion (periplasm) (2AGPG141tipp)
   2-Acyl-sn-glycero-3-phosphoglycerol (n-C14:1) [periplasm] → 2-Acyl-sn-glycero-3-phosphoglycerol (n-C14:1) [cytosol]

13. 2-Acyl-sn-glycero-3-phosphoglycerol (n-C16:0) transporter via facilitated diffusion (periplasm) (2AGPG160tipp)
   2-Acyl-sn-glycero-3-phosphoglycerol (n-C16:0) [periplasm] → 2-Acyl-sn-glycero-3-phosphoglycerol (n-C16:0) [cytosol]

14. 2-Acyl-sn-glycero-3-phosphoglycerol (n-C16:1) transporter via facilitated diffusion (periplasm) (2AGPG161tipp)
   2-Acyl-sn-glycero-3-phosphoglycerol (n-C16:1) [periplasm] → 2-Acyl-sn-glycero-3-phosphoglycerol (n-C16:1) [cytosol]

15. 2-Acyl-sn-glycero-3-phosphoglycerol (n-C18:0) transporter via facilitated diffusion (periplasm) (2AGPG180tipp)
   2-Acyl-sn-glycero-3-phosphoglycerol (n-C18:0) [periplasm] → 2-Acyl-sn-glycero-3-phosphoglycerol (n-C18:0) [cytosol]

16. 2-Acyl-sn-glycero-3-phosphoglycerol (n-C18:1) transporter via facilitated diffusion (periplasm) (2AGPG181tipp)
   2-Acyl-sn-glycero-3-phosphoglycerol (n-C18:1) [periplasm] → 2-Acyl-sn-glycero-3-phosphoglycerol (n-C18:1) [cytosol]

17. 2-oxobutanoate transport out via proton symport (periplasm) (2OBUTt2ipp)
   2-Oxobutanoate [cytosol] + H+ [cytosol] → H+ [periplasm] + 2-Oxobutanoate [periplasm]

18. Adenine transport via proton symport (reversible) (periplasm) (ADEt2rpp)
   Adenine [periplasm] + H+ [periplasm] ⇌ Adenine [cytosol] + H+ [cytosol]
   Genes: WP_007368753.1 or WP_040555061.1

19. Adenosine transport in via proton symport (periplasm) (ADNt2pp)
   Adenosine [periplasm] + H+ [periplasm] ⇌ Adenosine [cytosol] + H+ [cytosol]
   Genes: J4864_RS07785

20. D-alanyl-D-alanine (DalaDala) transport via ABC system (periplasm) (ALAALAabcpp)
   ATP [cytosol] + H2O [cytosol] + D-Alanyl-D-alanine [periplasm] → ADP [cytosol] + D-Alanyl-D-alanine [cytosol] + H+ [cytosol] + Phosphate [cytosol]

21. L-alanine transport in via sodium symport (periplasm) (ALAt4pp)
   L-Alanine [periplasm] + Sodium [periplasm] → L-Alanine [cytosol] + Sodium [cytosol]
   Genes: WP_007366834.1

22. L-asparagine reversible transport via proton symport (periplasm) (ASNt2rpp)
   L-Asparagine [periplasm] + H+ [periplasm] ⇌ L-Asparagine [cytosol] + H+ [cytosol]

23. L-asparate transport via proton symport (3 H) (periplasm) (ASPt2_3pp)
   L-Aspartate [periplasm] + 3 H+ [periplasm] → L-Aspartate [cytosol] + 3 H+ [cytosol]
   Genes: WP_040555120.1

24. Butyrate transport via proton symport, reversible (periplasm) (BUTt2rpp)
   Butyrate (n-C4:0) [periplasm] + H+ [periplasm] ⇌ Butyrate (n-C4:0) [cytosol] + H+ [cytosol]

25. CO2 transporter via diffusion (periplasm) (CO2tpp)
   CO2 [periplasm] ⇌ CO2 [cytosol]
   Genes: none (spontaneous)

26. L-cysteine export via facilitated transport (CYStpp)
   L-Cysteine [cytosol] → L-Cysteine [periplasm]
   Genes: WP_007367428.1 or WP_040554741.1

27. Cytidine transport in via proton symport (periplasm) (CYTDt2pp)
   Cytidine [periplasm] + H+ [periplasm] ⇌ Cytidine [cytosol] + H+ [cytosol]
   Genes: J4864_RS07785

28. Deoxyadenosine transport in via proton symport (periplasm) (DADNt2pp)
   Deoxyadenosine [periplasm] + H+ [periplasm] → Deoxyadenosine [cytosol] + H+ [cytosol]
   Genes: J4864_RS07785

29. D-alanine transport in via proton symport (periplasm) (DALAt2pp)
   D-Alanine [periplasm] + H+ [periplasm] → D-Alanine [cytosol] + H+ [cytosol]

30. D-arabinose transport via proton antiport (periplasm) (DARBt3ipp)
   H+ [periplasm] + D Arabinose [cytosol] → H+ [cytosol] + D Arabinose [periplasm]
   Genes: WP_007369033.1

31. Deoxycytidine transport in via proton symport (periplasm) (DCYTt2pp)
   Deoxycytidine [periplasm] + H+ [periplasm] → Deoxycytidine [cytosol] + H+ [cytosol]
   Genes: J4864_RS07785

32. Deoxyguanosine transport in via proton symport (periplasm) (DGSNt2pp)
   Deoxyguanosine [periplasm] + H+ [periplasm] → Deoxyguanosine [cytosol] + H+ [cytosol]
   Genes: J4864_RS07785

33. Deoxyinosine transport in via proton symport (periplasm) (DINSt2pp)
   Deoxyinosine [periplasm] + H+ [periplasm] → Deoxyinosine [cytosol] + H+ [cytosol]
   Genes: J4864_RS07785

34. Deoxyuridine transport in via proton symport (periplasm) (DURIt2pp)
   Deoxyuridine [periplasm] + H+ [periplasm] → Deoxyuridine [cytosol] + H+ [cytosol]
   Genes: J4864_RS07785

35. Ethanol reversible transport via diffusion (periplasm) (ETOHtrpp)
   Ethanol [periplasm] ⇌ Ethanol [cytosol]
   Genes: none (spontaneous)

36. Iron (II) transport via ABC system (GTP) (periplasm) (FE2Gabcpp)
   GTP [cytosol] + H2O [cytosol] + Fe2+ [periplasm] → Fe2+ [cytosol] + GDP [cytosol] + H+ [cytosol] + Phosphate [cytosol]
   Genes: WP_007367718.1

37. Iron (III) transport via ABC system (GTP) (periplasm) (FE3Gabcpp)
   GTP [cytosol] + H2O [cytosol] + Fe3+ [periplasm] → Fe3+ [cytosol] + GDP [cytosol] + H+ [cytosol] + Phosphate [cytosol]
   Genes: WP_007367718.1

38. Enterochelin transport2 via ABC system periplasm (FEENTER2tpp)
   ATP [cytosol] + Enterochelin [cytosol] + H2O [cytosol] → ADP [cytosol] + H+ [cytosol] + Phosphate [cytosol] + Enterochelin [periplasm]
   Genes: WP_083809457.1

39. Fumarate transport via proton symport (3 H) (periplasm) (FUMt2_3pp)
   Fumarate [periplasm] + 3 H+ [periplasm] → Fumarate [cytosol] + 3 H+ [cytosol]
   Genes: WP_040555120.1

40. Succinate:fumarate antiporter (periplasm) (SUCFUMtpp)
   Succinate [cytosol] + Fumarate [periplasm] ⇌ Fumarate [cytosol] + Succinate [periplasm]
   Genes: WP_040555120.1

41. Succintate transport via proton symport (3 H) (periplasm) (SUCCt2_3pp)
   3 H+ [periplasm] + Succinate [periplasm] → 3 H+ [cytosol] + Succinate [cytosol]
   Genes: WP_040555120.1

42. D-galactose transport in via proton symport (periplasm) (GALt2pp)
   D-Galactose [periplasm] + H+ [periplasm] → D-Galactose [cytosol] + H+ [cytosol]

43. D-glucose transport via PEP:Pyr PTS (periplasm) (GLCptspp)
   Phosphoenolpyruvate [cytosol] + D-Glucose [periplasm] → D-Glucose 6-phosphate [cytosol] + Pyruvate [cytosol]

44. D-glucuronate transport via proton symport, reversible (periplasm) (GLCURt2rpp)
   D-Glucuronate [periplasm] + H+ [periplasm] ⇌ D-Glucuronate [cytosol] + H+ [cytosol]

45. D-glycerate transport via proton symport, reversible (periplasm) (GLYCAt2rpp)
   (R)-Glycerate [periplasm] + H+ [periplasm] ⇌ (R)-Glycerate [cytosol] + H+ [cytosol]
   Genes: WP_007366597.1

46. Glycerol transport via channel (periplasm) (GLYCtpp)
   Glycerol [cytosol] ⇌ Glycerol [periplasm]
   Genes: none (spontaneous)

47. Glycine transport in via sodium symport (periplasm) (GLYt4pp)
   Glycine [periplasm] + Sodium [periplasm] → Glycine [cytosol] + Sodium [cytosol]
   Genes: WP_007366834.1

48. Guanosine transport in via proton symport (periplasm) (GSNt2pp)
   Guanosine [periplasm] + H+ [periplasm] → Guanosine [cytosol] + H+ [cytosol]
   Genes: J4864_RS07785

49. Guanine transport in via proton symport (periplasm) (GUAt2pp)
   Guanine [periplasm] + H+ [periplasm] → Guanine [cytosol] + H+ [cytosol]
   Genes: WP_007368753.1

50. H2O transport via diffusion (periplasm) (H2Otpp)
   H2O [periplasm] ⇌ H2O [cytosol]
   Genes: none (spontaneous)

51. Hexanoate transport via proton symport, reversible (periplasm) (HEXt2rpp)
   H+ [periplasm] + Hexanoate (n-C6:0) [periplasm] ⇌ H+ [cytosol] + Hexanoate (n-C6:0) [cytosol]

52. L-isoleucine reversible transport via proton symport (periplasm) (ILEt2rpp)
   H+ [periplasm] + L-Isoleucine [periplasm] ⇌ H+ [cytosol] + L-Isoleucine [cytosol]

53. Inosine transport in via proton symport (periplasm) (INSt2pp)
   H+ [periplasm] + Inosine [periplasm] ⇌ H+ [cytosol] + Inosine [cytosol]
   Genes: J4864_RS07785

54. KDO(2)-lipid IV A transport via ABC system (periplasm) (K2L4Aabcpp)
   ATP [cytosol] + H2O [cytosol] + KDO(2)-lipid IV(A) [cytosol] → ADP [cytosol] + H+ [cytosol] + Phosphate [cytosol] + KDO(2)-lipid IV(A) [periplasm]
   Genes: WP_007367800.1 or WP_007368703.1

55. L-alanyl-L-glutamate transport in via proton symport (periplasm) (LALALGLUtpp)
   L-alanine-L-glutamate [periplasm] + H+ [periplasm] → L-alanine-L-glutamate [cytosol] + H+ [cytosol]
   Genes: J4864_RS02970

56. L-leucine reversible transport via proton symport (periplasm) (LEUt2rpp)
   H+ [periplasm] + L-Leucine [periplasm] ⇌ H+ [cytosol] + L-Leucine [cytosol]

57. Methanol reversible transport via diffusion (periplasm) (MEOHtrpp)
   Methanol [periplasm] ⇌ Methanol [cytosol]
   Genes: none (spontaneous)

58. Nitrate transport in via proton symport (periplasm) (NO3t2pp)
   H+ [periplasm] + Nitrate [periplasm] → H+ [cytosol] + Nitrate [cytosol]

59. Phosphatidate transport via ABC system (n-C12:0, periplasm) (PA120abcpp)
   ATP [cytosol] + H2O [cytosol] + 1,2-didodecanoyl-sn-glycerol 3-phosphate [cytosol] → ADP [cytosol] + H+ [cytosol] + Phosphate [cytosol] + 1,2-didodecanoyl-sn-glycerol 3-phosphate [periplasm]
   Genes: WP_007367800.1 or WP_007368703.1

60. Phosphatidate transport via ABC system (n-C14:0, periplasm) (PA140abcpp)
   ATP [cytosol] + H2O [cytosol] + 1,2-ditetradecanoyl-sn-glycerol 3-phosphate [cytosol] → ADP [cytosol] + H+ [cytosol] + Phosphate [cytosol] + 1,2-ditetradecanoyl-sn-glycerol 3-phosphate [periplasm]
   Genes: WP_007367800.1 or WP_007368703.1

61. Phosphatidate transport via ABC system (n-C14:1, periplasm) (PA141abcpp)
   ATP [cytosol] + H2O [cytosol] + 1,2-ditetradec-7-enoyl-sn-glycerol 3-phosphate [cytosol] → ADP [cytosol] + H+ [cytosol] + Phosphate [cytosol] + 1,2-ditetradec-7-enoyl-sn-glycerol 3-phosphate [periplasm]
   Genes: WP_007367800.1 or WP_007368703.1

62. Phosphatidate transport via ABC system (n-C16:1, periplasm) (PA161abcpp)
   ATP [cytosol] + H2O [cytosol] + 1,2-dihexadec-9-enoyl-sn-glycerol 3-phosphate [cytosol] → ADP [cytosol] + H+ [cytosol] + Phosphate [cytosol] + 1,2-dihexadec-9-enoyl-sn-glycerol 3-phosphate [periplasm]
   Genes: WP_007367800.1 or WP_007368703.1

63. Phosphatidate transport via ABC system (n-C18:1, periplasm) (PA181abcpp)
   ATP [cytosol] + H2O [cytosol] + 1,2-dioctadec-11-enoyl-sn-glycerol 3-phosphate [cytosol] → ADP [cytosol] + H+ [cytosol] + Phosphate [cytosol] + 1,2-dioctadec-11-enoyl-sn-glycerol 3-phosphate [periplasm]
   Genes: WP_007367800.1 or WP_007368703.1

64. Phosphatidylethanolamine transport via ABC system (n-C12:0, periplasm) (PE120abcpp)
   ATP [cytosol] + H2O [cytosol] + Phosphatidylethanolamine (didodecanoyl, n-C12:0) [cytosol] → ADP [cytosol] + H+ [cytosol] + Phosphate [cytosol] + Phosphatidylethanolamine (didodecanoyl, n-C12:0) [periplasm]
   Genes: WP_007367800.1 or WP_007368703.1 or WP_083809457.1

65. Phosphatidylethanolamine transport via ABC system (n-C14:0, periplasm) (PE140abcpp)
   ATP [cytosol] + H2O [cytosol] + Phosphatidylethanolamine (ditetradecanoyl, n-C14:0) [cytosol] → ADP [cytosol] + H+ [cytosol] + Phosphate [cytosol] + Phosphatidylethanolamine (ditetradecanoyl, n-C14:0) [periplasm]
   Genes: WP_007367800.1 or WP_007368703.1

66. Phosphatidylethanolamine transport via ABC system (n-C14:1, periplasm) (PE141abcpp)
   ATP [cytosol] + H2O [cytosol] + Phosphatidylethanolamine (ditetradec-7-enoyl, n-C14:1) [cytosol] → ADP [cytosol] + H+ [cytosol] + Phosphate [cytosol] + Phosphatidylethanolamine (ditetradec-7-enoyl, n-C14:1) [periplasm]
   Genes: WP_007367800.1 or WP_007368703.1

67. Phosphatidylethanolamine transport via ABC system (n-C16:0, periplasm) (PE160abcpp)
   ATP [cytosol] + H2O [cytosol] + Phosphatidylethanolamine (dihexadecanoyl, n-C16:0) [cytosol] → ADP [cytosol] + H+ [cytosol] + Phosphate [cytosol] + Phosphatidylethanolamine (dihexadecanoyl, n-C16:0) [periplasm]
   Genes: WP_007367800.1 or WP_007368703.1 or WP_083809457.1

68. Phosphatidylethanolamine transport via ABC system (n-C16:1, periplasm) (PE161abcpp)
   ATP [cytosol] + H2O [cytosol] + Phosphatidylethanolamine (dihexadec-9enoyl, n-C16:1) [cytosol] → ADP [cytosol] + H+ [cytosol] + Phosphate [cytosol] + Phosphatidylethanolamine (dihexadec-9enoyl, n-C16:1) [periplasm]
   Genes: WP_007367800.1 or WP_007368703.1 or WP_083809457.1

69. Phosphatidylethanolamine transport via ABC system (n-C18:0, periplasm) (PE180abcpp)
   ATP [cytosol] + H2O [cytosol] + Phosphatidylethanolamine (dioctadecanoyl, n-C18:0) [cytosol] → ADP [cytosol] + H+ [cytosol] + Phosphate [cytosol] + Phosphatidylethanolamine (dioctadecanoyl, n-C18:0) [periplasm]
   Genes: WP_007367800.1 or WP_007368703.1 or WP_083809457.1

70. Phosphatidylethanolamine transport via ABC system (n-C18:1, periplasm) (PE181abcpp)
   ATP [cytosol] + H2O [cytosol] + Phosphatidylethanolamine (dioctadec-11-enoyl, n-C18:1) [cytosol] → ADP [cytosol] + H+ [cytosol] + Phosphate [cytosol] + Phosphatidylethanolamine (dioctadec-11-enoyl, n-C18:1) [periplasm]
   Genes: WP_007367800.1 or WP_007368703.1 or WP_083809457.1

71. Phosphatidylglycerol transport via ABC system (n-C12:0, periplasm) (PG120abcpp)
   ATP [cytosol] + H2O [cytosol] + Phosphatidylglycerol (didodecanoyl, n-C12:0) [cytosol] → ADP [cytosol] + H+ [cytosol] + Phosphate [cytosol] + Phosphatidylglycerol (didodecanoyl, n-C12:0) [periplasm]
   Genes: WP_007367800.1 or WP_007368703.1

72. Phosphatidylglycerol transport via ABC system (n-C14:0, periplasm) (PG140abcpp)
   ATP [cytosol] + H2O [cytosol] + Phosphatidylglycerol (ditetradecanoyl, n-C14:0) [cytosol] → ADP [cytosol] + H+ [cytosol] + Phosphate [cytosol] + Phosphatidylglycerol (ditetradecanoyl, n-C14:0) [periplasm]
   Genes: WP_007367800.1 or WP_007368703.1

73. Phosphatidylglycerol transport via ABC system (n-C14:1, periplasm) (PG141abcpp)
   ATP [cytosol] + H2O [cytosol] + Phosphatidylglycerol (ditetradec-7-enoyl, n-C14:1) [cytosol] → ADP [cytosol] + H+ [cytosol] + Phosphate [cytosol] + Phosphatidylglycerol (ditetradec-7-enoyl, n-C14:1) [periplasm]
   Genes: WP_007367800.1 or WP_007368703.1

74. Phosphatidylglycerol transport via ABC system (n-C16:0, periplasm) (PG160abcpp)
   ATP [cytosol] + H2O [cytosol] + Phosphatidylglycerol (dihexadecanoyl, n-C16:0) [cytosol] → ADP [cytosol] + H+ [cytosol] + Phosphate [cytosol] + Phosphatidylglycerol (dihexadecanoyl, n-C16:0) [periplasm]
   Genes: WP_007367800.1 or WP_007368703.1

75. Phosphatidylglycerol transport via ABC system (n-C16:1, periplasm) (PG161abcpp)
   ATP [cytosol] + H2O [cytosol] + Phosphatidylglycerol (dihexadec-9-enoyl, n-C16:1) [cytosol] → ADP [cytosol] + H+ [cytosol] + Phosphate [cytosol] + Phosphatidylglycerol (dihexadec-9-enoyl, n-C16:1) [periplasm]
   Genes: WP_007367800.1 or WP_007368703.1

76. Phosphatidylglycerol transport via ABC system (n-C18:0, periplasm) (PG180abcpp)
   ATP [cytosol] + H2O [cytosol] + Phosphatidylglycerol (dioctadecanoyl, n-C18:0) [cytosol] → ADP [cytosol] + H+ [cytosol] + Phosphate [cytosol] + Phosphatidylglycerol (dioctadecanoyl, n-C18:0) [periplasm]
   Genes: WP_007367800.1 or WP_007368703.1

77. Phosphatidylglycerol transport via ABC system (n-C18:1, periplasm) (PG181abcpp)
   ATP [cytosol] + H2O [cytosol] + Phosphatidylglycerol (dioctadec-11-enoyl, n-C18:1) [cytosol] → ADP [cytosol] + H+ [cytosol] + Phosphate [cytosol] + Phosphatidylglycerol (dioctadec-11-enoyl, n-C18:1) [periplasm]
   Genes: WP_007367800.1 or WP_007368703.1

78. Phosphatidylglycerophosphate transport via ABC system (n-C12:0, periplasm) (PGP120abcpp)
   ATP [cytosol] + H2O [cytosol] + Phosphatidylglycerophosphate (didodecanoyl, n-C12:0) [cytosol] → ADP [cytosol] + H+ [cytosol] + Phosphate [cytosol] + Phosphatidylglycerophosphate (didodecanoyl, n-C12:0) [periplasm]
   Genes: WP_007367800.1 or WP_007368703.1 or WP_083809457.1

79. Phosphatidylglycerophosphate transport via ABC system (n-C14:0, periplasm) (PGP140abcpp)
   ATP [cytosol] + H2O [cytosol] + Phosphatidylglycerophosphate (ditetradecanoyl, n-C14:0) [cytosol] → ADP [cytosol] + H+ [cytosol] + Phosphate [cytosol] + Phosphatidylglycerophosphate (ditetradecanoyl, n-C14:0) [periplasm]
   Genes: WP_007367800.1 or WP_007368703.1

80. Phosphatidylglycerophosphate transport via ABC system (n-C14:1, periplasm) (PGP141abcpp)
   ATP [cytosol] + H2O [cytosol] + Phosphatidylglycerophosphate (ditetradec-7-enoyl, n-C14:1) [cytosol] → ADP [cytosol] + H+ [cytosol] + Phosphate [cytosol] + Phosphatidylglycerophosphate (ditetradec-7-enoyl, n-C14:1) [periplasm]
   Genes: WP_007367800.1 or WP_007368703.1

81. Phosphatidylglycerophosphate transport via ABC system (n-C16:0, periplasm) (PGP160abcpp)
   ATP [cytosol] + H2O [cytosol] + Phosphatidylglycerophosphate (dihexadecanoyl, n-C16:0) [cytosol] → ADP [cytosol] + H+ [cytosol] + Phosphate [cytosol] + Phosphatidylglycerophosphate (dihexadecanoyl, n-C16:0) [periplasm]
   Genes: WP_007367800.1 or WP_007368703.1 or WP_083809457.1

82. Phosphatidylglycerophosphate transport via ABC system (n-C16:1, periplasm) (PGP161abcpp)
   ATP [cytosol] + H2O [cytosol] + Phosphatidylglycerophosphate (dihexadec-9-enoyl, n-C16:1) [cytosol] → ADP [cytosol] + H+ [cytosol] + Phosphate [cytosol] + Phosphatidylglycerophosphate (dihexadec-9-enoyl, n-C16:1) [periplasm]
   Genes: WP_007367800.1 or WP_007368703.1 or WP_083809457.1

83. Phosphatidylglycerophosphate transport via ABC system (n-C18:0, periplasm) (PGP180abcpp)
   ATP [cytosol] + H2O [cytosol] + Phosphatidylglycerophosphate (dioctadecanoyl, n-C18:0) [cytosol] → ADP [cytosol] + H+ [cytosol] + Phosphate [cytosol] + Phosphatidylglycerophosphate (dioctadecanoyl, n-C18:0) [periplasm]
   Genes: WP_007367800.1 or WP_007368703.1 or WP_083809457.1

84. Phosphatidylglycerophosphate transport via ABC system (n-C18:1, periplasm) (PGP181abcpp)
   ATP [cytosol] + H2O [cytosol] + Phosphatidylglycerophosphate (dioctadec-11-enoyl, n-C18:1) [cytosol] → ADP [cytosol] + H+ [cytosol] + Phosphate [cytosol] + Phosphatidylglycerophosphate (dioctadec-11-enoyl, n-C18:1) [periplasm]
   Genes: WP_007367800.1 or WP_007368703.1 or WP_083809457.1

85. Phosphate transport in via three Na+ symporter (periplasm) (PIt7ipp)
   3 Sodium [periplasm] + Phosphate [periplasm] → 3 Sodium [cytosol] + Phosphate [cytosol]
   Genes: WP_007367787.1

86. Inorganic diphosphatase (one proton translocation) (periplasm) (PPA_1pp), EC 3.6.1.1
   H2O [cytosol] + Diphosphate [cytosol] → 2 Phosphate [cytosol] + H+ [periplasm]
   Genes: WP_007367397.1

87. Na+/Propionate symporter (periplasm) (PPAt4pp)
   Sodium [periplasm] + Propionate (n-C3:0) [periplasm] → Sodium [cytosol] + Propionate (n-C3:0) [cytosol]

88. L-Prolinylglycine (Pro-Gly) transport via ABC system (periplasm) (PROGLYabcpp)
   ATP [cytosol] + H2O [cytosol] + L-Prolinylglycine [periplasm] → ADP [cytosol] + H+ [cytosol] + Phosphate [cytosol] + L-Prolinylglycine [cytosol]

89. D-ribose transport via ABC system (periplasm) (RIBabcpp), EC 3.6.3.17
   ATP [cytosol] + H2O [cytosol] + D-Ribose [periplasm] → ADP [cytosol] + H+ [cytosol] + Phosphate [cytosol] + D-Ribose [cytosol]
   Genes: WP_007368703.1

90. Salmochelin S4 transport via ABC system periplasm (SALCHS4abcpp)
   ATP [cytosol] + H2O [cytosol] + Salmochelin-S4 [cytosol] → ADP [cytosol] + H+ [cytosol] + Phosphate [cytosol] + Salmochelin-S4 [periplasm]
   Genes: WP_083809457.1

91. D-tartrate transport via proton symport (3 H) (periplasm) (TARTt2_3pp)
   3 H+ [periplasm] + D-tartrate [periplasm] → 3 H+ [cytosol] + D-tartrate [cytosol]
   Genes: WP_040555120.1

92. Thymidine transport in via proton symport (periplasm) (THMDt2pp)
   H+ [periplasm] + Thymidine [periplasm] ⇌ H+ [cytosol] + Thymidine [cytosol]
   Genes: J4864_RS07785

93. UHBZ1t LPAREN pp RPAREN (UHBZ1t_pp)
   H+ [periplasm] + 4-Hydroxybenzoate [periplasm] ⇌ 4-Hydroxybenzoate [cytosol] + H+ [cytosol]
   Genes: WP_007366597.1

94. Uridine transport in via proton symport (periplasm) (URIt2pp)
   H+ [periplasm] + Uridine [periplasm] ⇌ H+ [cytosol] + Uridine [cytosol]
   Genes: J4864_RS07785

95. L-valine reversible transport via proton symport (periplasm) (VALt2rpp)
   H+ [periplasm] + L-Valine [periplasm] ⇌ H+ [cytosol] + L-Valine [cytosol]

96. Xanthine transport in via proton symport (periplasm) (XANt2pp)
   H+ [periplasm] + Xanthine [periplasm] → H+ [cytosol] + Xanthine [cytosol]
   Genes: WP_007368753.1

97. Xanthosine transport via proton symport (periplasm) (XTSNt2rpp)
   H+ [periplasm] + Xanthosine [periplasm] ⇌ H+ [cytosol] + Xanthosine [cytosol]
   Genes: J4864_RS07785

98. Chromate transport via ABC system (periplasm) (CRO4abcpp)
   ATP [cytosol] + H2O [cytosol] + Chromate [periplasm] → ADP [cytosol] + H+ [cytosol] + Phosphate [cytosol] + Chromate [cytosol]

99. Chromate transport out via proton antiport (cytoplasm to periplasm) (CRO4t3pp)
   H+ [periplasm] + Chromate [cytosol] → H+ [cytosol] + Chromate [periplasm]
   Genes: WP_007367230.1 and J4864_RS04115

100. Indole transport via proton symport, irreversible (periplasm) (INDOLEt2pp)
   H+ [cytosol] + Indole [cytosol] → H+ [periplasm] + Indole [periplasm]
   Genes: WP_040554833.1 or (WP_007368734.1 and WP_040554833.1)

101. Indole transport via proton symport, reversible (periplasm) (INDOLEt2rpp)
   H+ [periplasm] + Indole [periplasm] ⇌ H+ [cytosol] + Indole [cytosol]

102. Malate transport via proton symport (3 H) (periplasm) (MALt2_3pp)
   3 H+ [periplasm] + L-Malate [periplasm] → 3 H+ [cytosol] + L-Malate [cytosol]
   Genes: WP_040555120.1

103. L-malate transport out via proton antiport (periplasm) (MALt3pp)
   L-Malate [cytosol] + H+ [periplasm] → H+ [cytosol] + L-Malate [periplasm]

Genes: WP_007368753.1, WP_040555061.1, J4864_RS07785, WP_007366834.1, WP_040555120.1, WP_007367230.1, J4864_RS04115, WP_007367428.1, WP_040554741.1, WP_007369033.1, WP_007367718.1, WP_083809457.1, WP_007366597.1, WP_040554833.1, WP_007368734.1, WP_007367800.1, WP_007368703.1, J4864_RS02970, WP_007367787.1, WP_007367397.1